iHsaEC21_CLEAN_with_HMPV_VBOF (MSBIDynamics/HMPV-Host-VBOF): beta-Alanine metabolism
Organism: an organism or community that the file does not name
5 reactions and 10 genes.
The model file names no subsystems; reactions are grouped by the subsystem or pathway that their identifiers have in BiGG, VMH, KEGG or MetaCyc, so a group may be only a fragment of its pathway.

- H2O + 3-hydroxypropanoyl-CoA ⇌ H+ + 3-hydroxypropanoate + CoA in the CCO-MIT-LUM. RXN-6384 (EC 3.1.2.4), encoded by HIBCH [HS03883].
- beta-Alanine + 2-Oxoglutarate ⇌ Malonate semialdehyde + L-Glutamate in the CCO-MIT-LUM. 3-Aminopropanoate:2-oxoglutarate aminotransferase (m) (EC 2.6.1.55, 2.6.1.19), encoded by ABAT or ABAT.
- Spermidine + H2O + oxygen → 1,3-Diaminopropane + 4-Aminobutanal + hydrogen peroxide in the CCO-CYTOSOL. Spermidine:(acceptor) oxidoreductase, no gene assigned.
- 1,3-Diaminopropane + H2O + oxygen → beta-Aminopropion aldehyde + Ammonium + hydrogen peroxide in the CCO-CYTOSOL. 1,3-Diaminopropane:oxygen oxidoreductase (deaminating), encoded by AOC1 or AOC2 or AOC2 or AOC3.
- beta-Aminopropion aldehyde + NAD+ + H2O → 2 H+ + NADH + beta-alanine in the CCO-CYTOSOL. beta-Aminopropion aldehyde:NAD+ oxidoreductase, encoded by ALDH1A2 or ALDH9A1 or ALDH1A1 or ALDH7A1 or ALDH1A2 or ALDH1A2 or ALDH3A2.

Genes: HIBCH, AOC1, AOC2, AOC3, ABAT, ALDH1A2, ALDH9A1, ALDH1A1, ALDH7A1, ALDH3A2